LPL_RA8 (Devlin-Moyer/macaw): homocysteine and cysteine interconversion
Organism: Lactiplantibacillus plantarum WCFS1
3 reactions and 4 genes.

1. cystathionine gamma-lyase;O-succinylhomoserine(thiol)-lyase;cystathionine gamma-synthase (O-SUCCHOMOSERLYASE-RXN), EC 2.5.1.48
   L-cysteine + O-succinyl-L-homoserine <=> L-cystathionine + H+ + succinate  (system)
   Genes: lp_0255 or lp_2634

2. cystathionine beta-synthase (CYSTATHIONINE-BETA-SYNTHASE-RXN), EC 4.2.1.22
   L-homocysteine + L-serine <=> L-cystathionine + H2O  (system)
   Genes: lp_0256

3. cystathionine beta-lyase;L-cystathione beta-lyase;cystathionine-beta-lyase (RXN-15131)
   L-cystathionine => 2-aminoprop-2-enoate + L-homocysteine + H+  (system)
   Genes: lp_3517

Genes: lp_0256, lp_3517, lp_0255, lp_2634